A3R16 (sirno/niche_expansion_data): Citric Acid Cycle
Organism: an organism or community that the file does not name
11 reactions and 19 genes.
The model file names no subsystems; reactions are grouped by the subsystem or pathway that their identifiers have in BiGG, VMH, KEGG or MetaCyc, so a group may be only a fragment of its pathway.

- Fumarate + H2O <-> L-Malate in the cytosol. Fumarase (EC 4.2.1.2), encoded by SEED_fig_6666666_304718_peg_2879.
- L-Malate + Nicotinamide adenine dinucleotide <-> H+ + Nicotinamide adenine dinucleotide - reduced + Oxaloacetate in the cytosol. Malate dehydrogenase (EC 1.1.1.37), encoded by SEED_fig_6666666_304718_peg_1237.
- Acetyl-CoA + H2O + Oxaloacetate -> Citrate + Coenzyme A + H+ in the cytosol. Citrate synthase (EC 2.3.3.3), encoded by SEED_fig_6666666_304718_peg_2511.
- Citrate <-> Isocitrate in the cytosol. Aconitase (EC 4.2.1.3), encoded by SEED_fig_6666666_304718_peg_1555 or SEED_fig_6666666_304718_peg_1556 or SEED_fig_6666666_304718_peg_220.
- Cis-Aconitate + H2O <-> Isocitrate in the cytosol. Aconitase (half-reaction B, Isocitrate hydro-lyase) (EC 4.2.1.3), encoded by SEED_fig_6666666_304718_peg_1556 or SEED_fig_6666666_304718_peg_220.
- Isocitrate + Nicotinamide adenine dinucleotide phosphate <-> 2-Oxoglutarate + CO2 + Nicotinamide adenine dinucleotide phosphate - reduced in the cytosol. Isocitrate dehydrogenase (NADP) (EC 1.1.1.42), encoded by SEED_fig_6666666_304718_peg_2601.
- 2-Oxoglutarate + Coenzyme A + Nicotinamide adenine dinucleotide -> CO2 + Nicotinamide adenine dinucleotide - reduced + Succinyl-CoA in the cytosol. 2-Oxogluterate dehydrogenase (EC 2.3.1.61), encoded by SEED_fig_6666666_304718_peg_2161 or (SEED_fig_6666666_304718_peg_1673 and SEED_fig_6666666_304718_peg_2506) or (SEED_fig_6666666_304718_peg_1673 and SEED_fig_6666666_304718_peg_2505 and SEED_fig_6666666_304718_peg_2506).
- ATP + Coenzyme A + Succinate <-> ADP + Phosphate + Succinyl-CoA in the cytosol. Succinyl-CoA synthetase (ADP-forming) (EC 6.2.1.5), encoded by SEED_fig_6666666_304718_peg_2503 or (SEED_fig_6666666_304718_peg_2503 and SEED_fig_6666666_304718_peg_2504).
- Citrate <-> Cis-Aconitate + H2O in the cytosol. Aconitase (half-reaction A, Citrate hydro-lyase) (EC 4.2.1.3), encoded by SEED_fig_6666666_304718_peg_1556 or SEED_fig_6666666_304718_peg_220.
- Citrate -> Acetate + Oxaloacetate in the cytosol. Citrate lyase (EC 4.1.3.6), encoded by SEED_fig_6666666_304718_peg_2558 or SEED_fig_6666666_304718_peg_3680.
- Flavin adenine dinucleotide reduced + Fumarate -> Flavin adenine dinucleotide oxidized + Succinate in the cytosol. Succinate dehydrogenase (EC 1.3.5.1), encoded by SEED_fig_6666666_304718_peg_2510 or (SEED_fig_6666666_304718_peg_2507 and SEED_fig_6666666_304718_peg_2508 and SEED_fig_6666666_304718_peg_2509 and SEED_fig_6666666_304718_peg_2510).